Retinol metabolism in an organism or community that the file does not name
Subsystem of PR_SR_Cellulose (itsamit/BovineGut), a genome-scale metabolic model of an organism or community that the file does not name. It holds 4 reactions and 2 genes.
The model file names no subsystems; reactions are grouped by the subsystem or pathway that their identifiers have in BiGG, VMH, KEGG or MetaCyc, so a group may be only a fragment of its pathway.

1. Retinol:NAD+ oxidoreductase (rxn01530_c0sr), EC 1.1.1.1, 1.1.1.105
   Retinol + NAD <-> Retinal + NADH + H+  (c0sr)
   Genes: fig|6666666.1104745.peg.243

2. Palmitoyl-CoA:retinol O-acyltransferase (rxn01701_c0pr), EC 2.3.1.76
   Palmitoyl-CoA + Retinol <-> Retinol palmitate + CoA  (c0pr)
   Genes: fig|6666666.670881.peg.2371

3. Acyl-CoA:retinol O-acyltransferase (rxn06160_c0pr), EC 2.3.1.76
   Retinol + Acyl-CoA <-> Retinyl ester + CoA + H+  (c0pr)
   Genes: fig|6666666.670881.peg.2371

4. Palmitoyl-CoA:retinol O-acyltransferase (rxn11892_c0pr), EC 2.3.1.76
   11-cis-Retinol + Palmitoyl-CoA <-> 11-cis-Retinyl palmitate + CoA  (c0pr)
   Genes: fig|6666666.670881.peg.2371

Genes: fig|6666666.1104745.peg.243, fig|6666666.670881.peg.2371